A KEGG organism pathway
Organism: Stenotrophomonas maltophilia D457 (Prokaryotes > Bacteria > other Gammaproteobacteria > Stenotrophomonas)
Projected from a reference pathway through KEGG orthologs, so not all of it need apply to this organism.

Reaction sequence 1 (genes listed for only part of it)
Step 1: D-Glyceraldehyde 3-phosphate + Pyruvate <=> 1-Deoxy-D-xylulose 5-phosphate. Pyruvate + D-Glyceraldehyde 3-phosphate <=> 1-Deoxy-D-xylulose 5-phosphate + CO2 (R05636, EC 2.2.1.7). Catalysed by 1-deoxy-D-xylulose-5-phosphate synthase: dxs (SMD_2922).
Step 2: 1-Deoxy-D-xylulose 5-phosphate => 2-C-Methyl-D-erythritol 4-phosphate. 2-C-Methyl-D-erythritol 4-phosphate + NADP+ <=> 1-Deoxy-D-xylulose 5-phosphate + NADPH + H+ (R05688, EC 1.1.1.267). Catalysed by 1-deoxy-D-xylulose-5-phosphate reductoisomerase: dxr (SMD_1331).
Step 3: 2-C-Methyl-D-erythritol 4-phosphate => 4-(Cytidine 5'-diphospho)-2-C-methyl-D-erythritol. 2-C-Methyl-D-erythritol 4-phosphate + CTP <=> 4-(Cytidine 5'-diphospho)-2-C-methyl-D-erythritol + Diphosphate (R05633, EC 2.7.7.60). Catalysed by 2-C-methyl-D-erythritol 4-phosphate cytidylyltransferase: ispD (SMD_1657).
Step 4: 4-(Cytidine 5'-diphospho)-2-C-methyl-D-erythritol => 2-Phospho-4-(cytidine 5'-diphospho)-2-C-methyl-D-erythritol. 4-(Cytidine 5'-diphospho)-2-C-methyl-D-erythritol + ATP <=> 2-Phospho-4-(cytidine 5'-diphospho)-2-C-methyl-D-erythritol + ADP (R05634, EC 2.7.1.148). Catalysed by 4-diphosphocytidyl-2-C-methyl-D-erythritol kinase: ipk (SMD_0753).
Step 5: 2-Phospho-4-(cytidine 5'-diphospho)-2-C-methyl-D-erythritol => 2-C-Methyl-D-erythritol 2,4-cyclodiphosphate. 2-Phospho-4-(cytidine 5'-diphospho)-2-C-methyl-D-erythritol <=> 2-C-Methyl-D-erythritol 2,4-cyclodiphosphate + CMP (R05637, EC 4.6.1.12). Catalysed by 2-C-methyl-D-erythritol 2,4-cyclodiphosphate synthase: ispF (SMD_1658).
Step 6: 2-C-Methyl-D-erythritol 2,4-cyclodiphosphate => 1-Hydroxy-2-methyl-2-butenyl 4-diphosphate. 2-C-Methyl-D-erythritol 2,4-cyclodiphosphate + 2 Reduced ferredoxin <=> 1-Hydroxy-2-methyl-2-butenyl 4-diphosphate + H2O + 2 Oxidized ferredoxin (R08689, EC 1.17.7.1). Catalysed by (E)-4-hydroxy-3-methylbut-2-enyl-diphosphate synthase: ispG (SMD_1722). Alternatively: 1-Hydroxy-2-methyl-2-butenyl 4-diphosphate + H2O + Oxidized flavodoxin <=> 2-C-Methyl-D-erythritol 2,4-cyclodiphosphate + Reduced flavodoxin (R10859, EC 1.17.7.3). Catalysed by (E)-4-hydroxy-3-methylbut-2-enyl-diphosphate synthase: ispG.
Step 7: 1-Hydroxy-2-methyl-2-butenyl 4-diphosphate => Isopentenyl diphosphate. 1-Hydroxy-2-methyl-2-butenyl 4-diphosphate + 2 Reduced ferredoxin + 2 H+ <=> Isopentenyl diphosphate + 2 Oxidized ferredoxin + H2O (R05884, EC 1.17.7.4). Catalysed by 4-hydroxy-3-methylbut-2-en-1-yl diphosphate reductase: ispH (SMD_1199).
Step 8: Isopentenyl diphosphate <=> Dimethylallyl diphosphate. Reaction R01123. No gene is listed for this step.

Reaction sequence 2 (genes listed for only part of it)
Step 1: Dimethylallyl diphosphate + Isopentenyl diphosphate => Geranyl diphosphate. Dimethylallyl diphosphate + Isopentenyl diphosphate <=> Diphosphate + Geranyl diphosphate (R01658, EC 2.5.1.1). Catalysed by farnesyl diphosphate synthase: ispA (SMD_3048).
Step 2: Geranyl diphosphate + Isopentenyl diphosphate => trans,trans-Farnesyl diphosphate. Geranyl diphosphate + Isopentenyl diphosphate <=> Diphosphate + trans,trans-Farnesyl diphosphate (R02003, EC 2.5.1.10). Catalysed by farnesyl diphosphate synthase: ispA.
Step 3: trans,trans-Farnesyl diphosphate + Isopentenyl diphosphate => Geranylgeranyl diphosphate. Reaction R02061. No gene is listed for this step.

Further reactions
  Acetyl-CoA <=> Acetoacetyl-CoA. 2 Acetyl-CoA <=> CoA + Acetoacetyl-CoA (R00238, EC 2.3.1.9). Catalysed by acetyl-CoA C-acetyltransferase: SMD_0118, SMD_3106.
  1-Hydroxy-2-methyl-2-butenyl 4-diphosphate => Dimethylallyl diphosphate. Dimethylallyl diphosphate + 2 Oxidized ferredoxin + H2O <=> 1-Hydroxy-2-methyl-2-butenyl 4-diphosphate + 2 Reduced ferredoxin + 2 H+ (R08210, EC 1.17.7.4). Catalysed by 4-hydroxy-3-methylbut-2-en-1-yl diphosphate reductase: ispH.
  trans,trans-Farnesyl diphosphate => di-trans,poly-cis-Undecaprenyl diphosphate. trans,trans-Farnesyl diphosphate + 8 Isopentenyl diphosphate <=> di-trans,poly-cis-Undecaprenyl diphosphate + 8 Diphosphate (R06447, EC 2.5.1.31). Catalysed by undecaprenyl diphosphate synthase: uppS (SMD_1333).
  trans,trans-Farnesyl diphosphate => all-trans-Octaprenyl diphosphate. trans,trans-Farnesyl diphosphate + 5 Isopentenyl diphosphate <=> all-trans-Octaprenyl diphosphate + 5 Diphosphate (R09248, EC 2.5.1.90). Catalysed by octaprenyl-diphosphate synthase: ispB (SMD_1096).

Name of this pathway: Terpenoid backbone biosynthesis - Stenotrophomonas maltophilia D457
KEGG pathway smz00900
Class: Metabolism > Metabolism of terpenoids and polyketides
